Aminosugar metabolism in Staphylococcus aureus subsp aureus H29
Subsystem of AGORA2 Staphylococcus aureus subsp aureus H29, a genome-scale metabolic model of Staphylococcus aureus subsp aureus H29, version 2.01. It holds 13 reactions and 16 genes.

reaction | equation | compartment | EC | gene rule | PMID
N-Acetylneuraminate lyase | N-acetylneuraminate => N-acetyl-D-mannosamine + Pyruvate | cytosol | 4.1.3.3 | D835_RS0110050 | -
N-Acetyl-D-Mannosamine Kinase | N-acetyl-D-mannosamine + ATP => N-acetyl-D-mannosamine 6-phosphate(2-) + ADP + H+ | cytosol | 2.7.1.60 | D835_RS0110055 | -
N-acetylmannosamine 6-phosphate epimerase | N-acetyl-D-mannosamine 6-phosphate(2-) <=> N-acetyl-D-glucosamine 6-phosphate(2-) | cytosol | 5.1.3.9 | D835_RS0110065 | -
N-Acetylglucosamine-6-Phosphate Deacetylase | N-acetyl-D-glucosamine 6-phosphate(2-) + H2O => Acetate + D-Glucosamine 6-phosphate | cytosol | 3.5.1.25 | D835_RS0103385 | -
Glucosamine-6-Phosphate Deaminase | D-Glucosamine 6-phosphate + H2O => D-Fructose 6-phosphate + Ammonium | cytosol | 3.5.99.6 | D835_RS0111360 | -
Glutamine-Fructose-6-Phosphate Transaminase | D-Fructose 6-phosphate + L-glutamine => D-Glucosamine 6-phosphate + L-glutamate | cytosol | 2.6.1.16 | 1258575.3.1732.peg | -
UDP-N-acetyl-D-glucosamine 2-epimerase (Hydrolysis) | H2O + UDP-N-acetyl-alpha-D-glucosamine(2-) <=> N-acetyl-D-mannosamine + H+ + UDP | cytosol | 3.2.1.183, 5.1.3.14, 5.1.3.7 | D835_RS0102205 or D835_RS0112140 or D835_RS0112185 | -
UDP-N-Acetylglucosamine Diphosphorylase | N-Acetyl-D-glucosamine 1-phosphate + H+ + UTP => Diphosphate + UDP-N-acetyl-alpha-D-glucosamine(2-) | cytosol | 2.7.7.23 | 1258575.3.340_5_4.peg | -
UDP-N-acetylglucosamine 2-epimerase | UDP-N-acetyl-alpha-D-glucosamine(2-) <=> UDP-N-acetyl-D-mannosamine | cytosol | 5.1.3.14 | D835_RS0102205 or D835_RS0112185 or D835_RS0112140 | -
beta-1,4-N-acetylmannosaminyltransferase | UDP-N-acetyl-D-mannosamine + Undecaprenyl diphospho N-acetyl-glucosamine <=> N-Acetyl-beta-D-mannosaminyl-1,4-N-acetyl-D- glucosaminyldiphosphoundecaprenol + H+ + UDP | cytosol | 2.4.1.187 | D835_RS0103045 | -
UDP-N-acetyl-D-mannosamine oxidoreductase | H2O + 2 NAD+ + UDP-N-acetyl-D-mannosamine => 3 H+ + 2 NADH + UDP-N-acetyl-D-mannosaminouronate | cytosol | 1.1.1.336 | D835_RS0112180 | -
UDP-N-Acetylglucosamine 4-Epimerase | UDP-N-acetyl-alpha-D-glucosamine(2-) <=> UDP-N-acetyl-D-galactosamine(2-) | cytosol | 5.1.3.7 | D835_RS0112175 or D835_RS0113635 | -
UDP-N-acetylglucosamine 1-carboxyvinyltransferase (EC 2.5.1.7) | Phosphoenolpyruvate + UDP-N-acetyl-alpha-D-glucosamine(2-) <=> phosphate + UDP-N-acetyl-3-O-(1-carboxyvinyl)-D-glucosamine | cytosol | 2.5.1.7 | D835_RS0102265 or D835_RS0102140 | -